Parabacteroides_sp__ASF519_SEED_model (gregmedlock/bagm): Taurine and hypotaurine metabolism
Organism: Parabacteroides sp. ASF519
4 reactions and 4 genes.
The model file names no subsystems; reactions are grouped by the subsystem or pathway that their identifiers have in BiGG, VMH, KEGG or MetaCyc, so a group may be only a fragment of its pathway.

- H+ + L-Cysteate ⇌ CO2 + Taurine in the cytosol_0. 3 Sulfo L alanine carboxy lyase taurine forming (EC 4.1.1.-, 4.1.1.15, 4.1.1.29), encoded by fig|1235803.3.peg.4291.
- L-Arginine + Taurine ⇌ Ornithine + Taurocyamine in the cytosol_0. L-arginine:taurine amidinotransferase (EC 2.1.4.1), encoded by fig|1235803.3.peg.2517.
- ATP + Acetate ⇌ ADP + Acetylphosphate in the cytosol_0. ATP:acetate phosphotransferase (EC 2.7.2.1, 2.7.2.15), encoded by fig|1235803.3.peg.1501.
- Phosphate + Acetyl-CoA ⇌ CoA + Acetylphosphate in the cytosol_0. acetyl CoA phosphate acetyltransferase (EC 2.3.1.8), encoded by fig|1235803.3.peg.1502.